Pentose and glucuronate interconversions in an organism or community that the file does not name
Subsystem of 892_or_mb1_mdr_rdr_dp_mb2_lib_bz_fix (JorgeAEP/JorgeEspejel_MasterThesis), a genome-scale metabolic model of an organism or community that the file does not name. It holds 3 reactions and 2 genes.
The model file names no subsystems; reactions are grouped by the subsystem or pathway that their identifiers have in BiGG, VMH, KEGG or MetaCyc, so a group may be only a fragment of its pathway.

reaction | equation | compartment | EC | gene rule | PMID
Rbtt2: Ribitol transport in via proton symporter | H+ [extracellular space] + Ribitol [extracellular space] => H+ [cytosol] + Ribitol [cytosol] | several | - | - | -
RBTDG: Ribitol dehydrogenase | NAD+ + Ribitol <=> H+ + NADH + D-Ribulose | cytosol | 1.1.1.56 | OIDAAP_03980 | -
RBK_Dr: D-ribulokinase (D-ribulose) | ATP + D-Ribulose => ADP + H+ + D-Ribulose 5-phosphate | cytosol | 2.7.1.16, 2.7.1.47 | OIDAAP_03981 | -